Path2Models BMID000000142210: Pyruvate metabolism
Organism: Pantoea ananatis (strain AJ13355)
43 reactions and 52 genes.
The model assigns no subsystems; reactions are grouped by the KEGG pathway of their KEGG reaction, so a group may be only a fragment of its pathway. Arrows are two-way because the pipeline did not curate directions.

1. acetyl-CoA:phosphate acetyltransferase (MNXR4502_i), EC 2.3.1.8
   CoA + acetyl phosphate(2-) ⇌ acetyl-CoA(4-) + phosphate  (intracellular)
   Genes: PAJ_1932
   KEGG R00230

2. acetyl-CoA:enzyme N6-(dihydrolipoyl)lysine S-acetyltransferase (MNXR15075_i), EC 2.3.1.12
   dihydrolipoylprotein + acetyl-CoA(4-) ⇌ CoA + [Dihydrolipoyllysine-residue acetyltransferase] S-acetyldihydrolipoyllysine  (intracellular)
   Genes: PAJ_0092 or PAJ_0091 or PAJ_0093
   KEGG R02569

3. R03270 (MNXR59470_i), EC 1.2.4.1
   H(+) + [Dihydrolipoyllysine-residue acetyltransferase] S-acetyldihydrolipoyllysine + Thiamine diphosphate ⇌ 2-Hydroxyethyl-ThPP + Enzyme N6-(lipoyl)lysine  (intracellular)
   Genes: PAJ_0091 or PAJ_0092 or PAJ_0093
   KEGG R03270

4. pyruvate:thiamin diphosphate acetaldehydetransferase (decarboxylating) (MNXR59103_i), EC 1.2.4.1, 2.2.1.6, 4.1.1.1
   H(+) + H(+) + pyruvate + Thiamine diphosphate ⇌ CO(2) + 2-Hydroxyethyl-ThPP  (intracellular)
   Genes: PAJ_0091 or PAJ_0054 or PAJ_0055 or PAJ_3046 or PAJ_3047 or PAJ_p0040 or PAJ_0092 or PAJ_0093
   KEGG R00014

5. ATP:oxaloacetate carboxy-lyase (transphosphorylating;phosphoenolpyruvate-forming) (MNXR4383_i), EC 4.1.1.49
   CO(2) + ADP + phosphoenolpyruvate ⇌ ATP + oxaloacetate  (intracellular)
   Genes: PAJ_2904 or PAJ_3063
   KEGG R00341

6. (S)-malate:NAD+ oxidoreductase (MNXR3464_i), EC 1.1.1.299, 1.1.1.37, 1.1.1.38
   H(+) + NADH(2-) + oxaloacetate ⇌ NAD(+) + (S)-malate  (intracellular)
   Genes: PAJ_2775
   KEGG R00342

7. (S)-malate hydro-lyase (fumarate-forming) (MNXR2338_i), EC 4.2.1.2
   H2O + fumarate(2-) ⇌ (S)-malate  (intracellular)
   Genes: PAJ_1169 or PAJ_p0171
   KEGG R01082

8. (S)-malate:NAD+ oxidoreductase (decarboxylating) (MNXR3470_i), EC 1.1.1.38, 1.1.1.39, 1.1.1.40, 4.1.1.3
   NAD(+) + (S)-malate ⇌ NADH(2-) + CO(2) + pyruvate  (intracellular)
   Genes: PAJ_1831 or PAJ_2064
   KEGG R00214

9. phosphate:oxaloacetate carboxy-lyase (adding phosphate;phosphoenolpyruvate-forming) (MNXR4381_i), EC 4.1.1.31
   H(+) + oxaloacetate + phosphate ⇌ CO(2) + H2O + phosphoenolpyruvate  (intracellular)
   Genes: PAJ_3063 or PAJ_2904
   KEGG R00345

10. (S)-Malate:NADP+ oxidoreductase(oxaloacetate-decarboxylating) (MNXR3471_i), EC 1.1.1.38, 1.1.1.39, 1.1.1.40, 4.1.1.3
   CO(2) + pyruvate + NADPH ⇌ NADP(+) + (S)-malate  (intracellular)
   Genes: PAJ_2064
   KEGG R00216

11. (S)-Malate:(acceptor) oxidoreductase (MNXR59231_i), EC 1.1.5.4, 1.1.99.16
   H(+) + FAD + (S)-malate ⇌ H(+) + FADH2 + oxaloacetate  (intracellular)
   Genes: PAJ_3025 or PAJ_p0178
   KEGG R01257

12. (S)-Lactate:oxaloacetate oxidoreductase (MNXR6946_i), EC 1.1.99.7
   pyruvate + (S)-malate ⇌ (S)-lactate + oxaloacetate  (intracellular)
   Genes: PAJ_0256
   KEGG R01447

13. (S)-lactaldehyde:NAD+ oxidoreductase (MNXR3204_i), EC 1.2.1.-, 1.2.1.21, 1.2.1.22
   H2O + (S)-lactaldehyde + NAD(+) ⇌ 2 H(+) + NADH(2-) + (S)-lactate  (intracellular)
   Genes: PAJ_1740
   KEGG R01446

14. (S)-Lactate:ferricytochrome-c 2-oxidoreductase (MNXR3190_i), EC 1.1.2.3
   2 H(+) + pyruvate + 2 ferrocytochrome c ⇌ (S)-lactate + 2 ferricytochrome c  (intracellular)
   Genes: PAJ_0256
   KEGG R00196

15. (S)-Lactate:NAD+ oxidoreductase (MNXR3215_i), EC 1.1.1.27
   H(+) + NADH(2-) + pyruvate ⇌ (S)-lactate + NAD(+)  (intracellular)
   Genes: PAJ_0256
   KEGG R00703

16. Acetaldehyde:NAD+ oxidoreductase (MNXR657_i), EC 1.17.1.4, 1.2.1.18, 1.2.1.19, 1.2.1.21, 1.2.1.22, 1.2.1.24, 1.2.1.28, 1.2.1.3, 1.2.1.31, 1.2.1.32, 1.2.1.36, 1.2.1.39, 1.2.1.41, 1.2.1.46, 1.2.1.47, 1.2.1.48, 1.2.1.5, 1.2.1.69, 1.2.1.8, 1.5.1.12
   H2O + acetaldehyde + NAD(+) ⇌ 2 H(+) + NADH(2-) + acetate  (intracellular)
   Genes: PAJ_0310 or PAJ_0902
   KEGG R00710

17. ATP:acetate phosphotransferase (MNXR390_i), EC 2.7.2.1, 2.7.2.15
   acetyl phosphate(2-) + ADP ⇌ acetate + ATP  (intracellular)
   Genes: PAJ_1931
   KEGG R00315

18. pyruvate:ubiquinone oxidoreductase (MNXR35807_i), EC 1.2.5.1
   H2O + pyruvate + Ubiquinone ⇌ CO(2) + acetate + Ubiquinol  (intracellular)
   Genes: PAJ_0651
   KEGG R03145

19. ATP:acetate adenylyltransferase (MNXR56306_i), EC 6.2.1.1
   H(+) + acetate + ATP ⇌ diphosphate(3-) + acetyl AMP  (intracellular)
   Genes: PAJ_3452
   KEGG R00316

20. acetyl adenylate:CoA acetyltransferase (MNXR56276_i), EC 6.2.1.1
   H(+) + AMP + acetyl-CoA(4-) ⇌ CoA + acetyl AMP  (intracellular)
   Genes: PAJ_3452
   KEGG R00236

21. diphosphate:acetate phosphotransferase (MNXR8294_i), EC 2.7.2.12
   acetyl phosphate(2-) + phosphate ⇌ diphosphate(3-) + acetate  (intracellular)
   Genes: PAJ_1931
   KEGG R00320

22. Acetaldehyde:NADP+ oxidoreductase (MNXR658_i), EC 1.2.1.3, 1.2.1.4, 1.2.1.5
   H2O + NADP(+) + acetaldehyde ⇌ 2 H(+) + acetate + NADPH  (intracellular)
   Genes: PAJ_0310 or PAJ_0902
   KEGG R00711

23. Acetyl phosphate phosphohydrolase (MNXR461_i), EC 3.6.1.7
   H2O + acetyl phosphate(2-) ⇌ H(+) + acetate + phosphate  (intracellular)
   Genes: PAJ_0727
   KEGG R00317

24. Acetate:CoA ligase (ADP-forming) (MNXR9724_i), EC 6.2.1.13
   CoA + acetate + ATP ⇌ acetyl-CoA(4-) + ADP + phosphate  (intracellular)
   Genes: PAJ_3452
   KEGG R00229

25. acetyl-CoA:3-methyl-2-oxobutanoate C-acetyltransferase (thioester-hydrolysing, carboxymethyl-forming) (MNXR3135_i), EC 2.3.3.13, 4.1.3.12
   H2O + acetyl-CoA(4-) + 3-methyl-2-oxobutanoate ⇌ H(+) + CoA + (2S)-2-isopropylmalate(2-)  (intracellular)
   Genes: PAJ_0053 or PAJ_1185
   KEGG R01213

26. acetaldehyde:NAD+ oxidoreductase (CoA-acetylating) (MNXR353_i), EC 1.2.1.10
   H(+) + NADH(2-) + acetyl-CoA(4-) ⇌ CoA + acetaldehyde + NAD(+)  (intracellular)
   Genes: PAJ_1411
   KEGG R00228

27. enzyme N6-(dihydrolipoyl)lysine:NAD+ oxidoreductase (MNXR60456_i), EC 1.8.1.4
   H(+) + NADH(2-) + Enzyme N6-(lipoyl)lysine ⇌ dihydrolipoylprotein + NAD(+)  (intracellular)
   Genes: PAJ_0093 or PAJ_0496 or PAJ_0497 or PAJ_0091 or PAJ_0092
   KEGG R07618

28. pyruvaldehyde:NAD+ oxidoreductase (MNXR10051_i), EC 1.2.1.22, 1.2.1.23, 1.2.1.8
   H2O + methylglyoxal + NAD(+) ⇌ 2 H(+) + NADH(2-) + pyruvate  (intracellular)
   Genes: PAJ_1740
   KEGG R00203

29. (R)-Lactate:NAD+ oxidoreductase (MNXR3212_i), EC 1.1.1.28
   H(+) + NADH(2-) + pyruvate ⇌ (R)-lactate + NAD(+)  (intracellular)
   Genes: PAJ_0566 or PAJ_1337
   KEGG R00704

30. (R)-S-Lactoylglutathione hydrolase (MNXR2772_i), EC 3.1.2.6
   H(+) + (R)-lactate + glutathione ⇌ (R)-S-lactoylglutathionate(1-) + H2O  (intracellular)
   Genes: PAJ_0173
   KEGG R01736

31. (R)-S-Lactoylglutathione methylglyoxal-lyase (isomerizing) (MNXR3231_i), EC 4.4.1.5
   methylglyoxal + glutathione ⇌ (R)-S-lactoylglutathionate(1-)  (intracellular)
   Genes: PAJ_1081
   KEGG R02530

32. (R)-Lactaldehyde:NAD+ oxidoreductase (MNXR646_i), EC 1.1.1.21, 1.1.1.78, 1.1.1.79
   H(+) + NADH(2-) + methylglyoxal ⇌ NAD(+) + (R)-lactaldehyde  (intracellular)
   Genes: PAJ_0895 or PAJ_1708
   KEGG R02527

33. ATP:pyruvate 2-O-phosphotransferase (MNXR4545_i), EC 2.7.1.40
   pyruvate + ATP ⇌ H(+) + ADP + phosphoenolpyruvate  (intracellular)
   Genes: PAJ_1069 or PAJ_1507 or PAJ_2149 or PAJ_1058
   KEGG R00200

34. ATP:pyruvate,water phosphotransferase (MNXR4414_i), EC 2.7.9.2
   H2O + pyruvate + ATP ⇌ 2 H(+) + AMP + phosphoenolpyruvate + phosphate  (intracellular)
   Genes: PAJ_1058 or PAJ_1069 or PAJ_1507
   KEGG R00199

35. NTP:pyruvate O2-phosphotransferase (MNXR15015_i), EC 2.7.1.40
   pyruvate + ribonucleoside triphosphate ⇌ ribonucleoside diphosphate + phosphoenolpyruvate  (intracellular)
   Genes: PAJ_1069 or PAJ_1507 or PAJ_1058
   KEGG R02320

36. GTP:oxaloacetate carboxy-lyase (adding GTP;phosphoenolpyruvate-forming) (MNXR55831_i), EC 4.1.1.32
   H(+) + oxaloacetate + GTP ⇌ CO(2) + GDP(2-) + phosphoenolpyruvate  (intracellular)
   Genes: PAJ_2904 or PAJ_3063
   KEGG R00431

37. pyruvate:ferredoxin 2-oxidoreductase (CoA-acetylating) (MNXR56605_i), EC 1.2.7.-, 1.2.7.1
   H(+) + CO(2) + reduced ferredoxin + acetyl-CoA(4-) ⇌ CoA + oxidized ferredoxin + pyruvate  (intracellular)
   Genes: PAJ_0091 or PAJ_0092 or PAJ_0093 or PAJ_0670
   KEGG R01196

38. Acetyl-CoA:formate C-acetyltransferase (MNXR4175_i), EC 1.97.1.4, 2.3.1.54
   CoA + pyruvate ⇌ acetyl-CoA(4-) + formate  (intracellular)
   Genes: PAJ_0670 or PAJ_0091 or PAJ_0092 or PAJ_0093
   KEGG R00212

39. acetyl-CoA:glyoxylate C-acetyltransferase (thioester-hydrolysing, carboxymethyl-forming) (MNXR3388_i), EC 2.3.3.9, 4.1.3.2
   H2O + acetyl-CoA(4-) + glyoxylate ⇌ H(+) + CoA + (S)-malate  (intracellular)
   Genes: PAJ_3393
   KEGG R00472

40. (S)-malate:NADP+ oxidoreductase (MNXR3468_i), EC 1.1.1.299, 1.1.1.82
   H(+) + oxaloacetate + NADPH ⇌ NADP(+) + (S)-malate  (intracellular)
   Genes: PAJ_2775
   KEGG R00343

41. Acetyl-CoA:carbon-dioxide ligase (ADP-forming) (MNXR358_i), EC 6.4.1.2
   H(+) + malonyl-CoA(5-) + ADP + phosphate ⇌ acetyl-CoA(4-) + ATP + bicarbonate  (intracellular)
   Genes: PAJ_0155 or PAJ_1957 or PAJ_2796 or PAJ_2797
   KEGG R00742

42. ITP:oxaloacetate carboxy-lyase (adding ITP; phosphoenolpyruvate-forming) (MNXR57656_i), EC 4.1.1.32, 4.1.1.49
   H(+) + CO(2) + phosphoenolpyruvate + IDP ⇌ ITP(3-) + oxaloacetate  (intracellular)
   Genes: PAJ_2904 or PAJ_3063
   KEGG R00726

43. Succinate:ubiquinone oxidoreductase (MNXR35686_i), EC 1.3.5.1
   succinate(2-) + Ubiquinone ⇌ Ubiquinol + fumarate(2-)  (intracellular)
   Genes: PAJ_0491 or PAJ_0492 or PAJ_0493 or PAJ_0495 or PAJ_p0173
   KEGG R02164